# Metabolic pathways - Staphylococcus aureus subsp. aureus ST228/18583 (MRSA) (part 3 of 6)
KEGG pathway sauy01100
Organism: Staphylococcus aureus subsp. aureus ST228/18583 (MRSA) (Prokaryotes > Bacteria > Bacilli > Staphylococcus)
Derived from the reference map by orthology, which does not show that the pathway is active here.

[Riboflavin biosynthesis, plants and bacteria, GTP => riboflavin/FMN/FAD (module M00125, partly present)]
Step 3: 5-Amino-6-(5'-phosphoribosylamino)uracil <=> 5-Amino-6-(5'-phospho-D-ribitylamino)uracil. 5-Amino-6-(5'-phospho-D-ribitylamino)uracil + NADP+ <=> 5-Amino-6-(5'-phosphoribosylamino)uracil + NADPH + H+ (R03458, EC 1.1.1.193). Catalysed by diaminohydroxyphosphoribosylaminopyrimidine deaminase / 5-amino-6-(5-phosphoribosylamino)uracil reductase: SAI8T7_1013010.
Step 4: 5-Amino-6-(5'-phospho-D-ribitylamino)uracil <=> 5-Amino-6-(1-D-ribitylamino)uracil. 5-Amino-6-(5'-phospho-D-ribitylamino)uracil + H2O <=> 5-Amino-6-(1-D-ribitylamino)uracil + Orthophosphate (R07280, EC 3.1.3.104). Catalysed by 5-amino-6-(5-phospho-D-ribitylamino)uracil phosphatase: SAI8T7_1006820.
Step 5: New starting compound: D-Ribulose 5-phosphate <=> L-3,4-Dihydroxybutan-2-one 4-phosphate. D-Ribulose 5-phosphate <=> L-3,4-Dihydroxybutan-2-one 4-phosphate + Formate (R07281, EC 4.1.99.12). Catalysed by 3,4-dihydroxy 2-butanone 4-phosphate synthase / GTP cyclohydrolase II: ribBA.
Step 6: 5-Amino-6-(1-D-ribitylamino)uracil + L-3,4-Dihydroxybutan-2-one 4-phosphate <=> 6,7-Dimethyl-8-(D-ribityl)lumazine. Reaction R04457. No gene is listed for this step.
Step 7: 6,7-Dimethyl-8-(D-ribityl)lumazine <=> Riboflavin. 2 6,7-Dimethyl-8-(D-ribityl)lumazine <=> Riboflavin + 5-Amino-6-(1-D-ribitylamino)uracil (R00066, EC 2.5.1.9). Catalysed by riboflavin synthase: ribB (SAI8T7_1013000).
Step 8: Riboflavin <=> FMN. ATP + Riboflavin <=> ADP + FMN (R00549, EC 2.7.1.26). Catalysed by riboflavin kinase / FMN adenylyltransferase: ribC (SAI8T7_1009140).
Step 9: FMN <=> FAD. ATP + FMN <=> Diphosphate + FAD (R00161, EC 2.7.7.2). Catalysed by riboflavin kinase / FMN adenylyltransferase: ribC.

[Menaquinone biosynthesis, chorismate (+ polyprenyl-PP) => menaquinol (module M00116, partly present)]
Step 1: Chorismate <=> Isochorismate (R01717, EC 5.4.4.2). Catalysed by menaquinone-specific isochorismate synthase: SAI8T7_1007370.
Step 2: Isochorismate <=> 2-Succinyl-5-enolpyruvyl-6-hydroxy-3-cyclohexene-1-carboxylate. Isochorismate + 2-Oxoglutarate <=> 2-Succinyl-5-enolpyruvyl-6-hydroxy-3-cyclohexene-1-carboxylate + CO2 (R08165, EC 2.2.1.9). Catalysed by 2-succinyl-5-enolpyruvyl-6-hydroxy-3-cyclohexene-1-carboxylate synthase: menD (SAI8T7_1007380).
Step 3: 2-Succinyl-5-enolpyruvyl-6-hydroxy-3-cyclohexene-1-carboxylate <=> (1R,6R)-6-Hydroxy-2-succinylcyclohexa-2,4-diene-1-carboxylate. 2-Succinyl-5-enolpyruvyl-6-hydroxy-3-cyclohexene-1-carboxylate <=> (1R,6R)-6-Hydroxy-2-succinylcyclohexa-2,4-diene-1-carboxylate + Pyruvate (R08166, EC 4.2.99.20). Catalysed by 2-succinyl-6-hydroxy-2,4-cyclohexadiene-1-carboxylate synthase: SAI8T7_1007390.
Step 4: (1R,6R)-6-Hydroxy-2-succinylcyclohexa-2,4-diene-1-carboxylate <=> 2-Succinylbenzoate. 2-Succinylbenzoate + H2O <=> (1R,6R)-6-Hydroxy-2-succinylcyclohexa-2,4-diene-1-carboxylate (R04031, EC 4.2.1.113). Catalysed by o-succinylbenzoate synthase: menC (SAI8T7_1013160).
Step 5: 2-Succinylbenzoate <=> 2-Succinylbenzoyl-CoA. ATP + 2-Succinylbenzoate + CoA <=> AMP + Diphosphate + 2-Succinylbenzoyl-CoA (R04030, EC 6.2.1.26). Catalysed by o-succinylbenzoate---CoA ligase: menE (SAI8T7_1013170).
Step 6: 2-Succinylbenzoyl-CoA <=> 1,4-Dihydroxy-2-naphthoyl-CoA. 2-Succinylbenzoyl-CoA <=> 1,4-Dihydroxy-2-naphthoyl-CoA + H2O (R07263, EC 4.1.3.36). Catalysed by naphthoate synthase: menB (SAI8T7_1007400).
Step 7: 1,4-Dihydroxy-2-naphthoyl-CoA <=> 1,4-Dihydroxy-2-naphthoate. Reaction R07262. No gene is listed for this step.
Step 8: 1,4-Dihydroxy-2-naphthoate + all-trans-Polyprenyl diphosphate <=> Demethylmenaquinol. all-trans-Polyprenyl diphosphate + 1,4-Dihydroxy-2-naphthoate <=> Demethylmenaquinol + Diphosphate + CO2 (R10757, EC 2.5.1.74). Catalysed by 1,4-dihydroxy-2-naphthoate polyprenyltransferase: SAI8T7_1007360.
Step 9: Demethylmenaquinol <=> Menaquinol. Demethylmenaquinol + S-Adenosyl-L-methionine <=> Menaquinol + S-Adenosyl-L-homocysteine (R09736, EC 2.1.1.163). Catalysed by demethylmenaquinone methyltransferase / 2-methoxy-6-polyprenyl-1,4-benzoquinol methylase: ubiE (SAI8T7_1010640).

[Lysine biosynthesis, acetyl-DAP pathway, aspartate => lysine (module M00525, partly present)]
Step 1: L-Aspartate <=> 4-Phospho-L-aspartate. Reaction R00480 (SAI8T7_1009540, lysC), as in step 1 of module M00017.
Step 2: 4-Phospho-L-aspartate <=> L-Aspartate 4-semialdehyde. Reaction R02291 (asd), as in step 2 of module M00017.
Step 3: L-Aspartate 4-semialdehyde <=> (2S,4S)-4-Hydroxy-2,3,4,5-tetrahydrodipicolinate. L-Aspartate 4-semialdehyde + Pyruvate <=> (2S,4S)-4-Hydroxy-2,3,4,5-tetrahydrodipicolinate + H2O (R10147, EC 4.3.3.7). Catalysed by 4-hydroxy-tetrahydrodipicolinate synthase: dapA (SAI8T7_1010090).
Step 4: (2S,4S)-4-Hydroxy-2,3,4,5-tetrahydrodipicolinate <=> 2,3,4,5-Tetrahydrodipicolinate. 2,3,4,5-Tetrahydrodipicolinate + NAD+ + H2O <=> (2S,4S)-4-Hydroxy-2,3,4,5-tetrahydrodipicolinate + NADH + H+ (R04198, EC 1.17.1.8). Catalysed by 4-hydroxy-tetrahydrodipicolinate reductase: dapB (SAI8T7_1010100). Alternatively: 2,3,4,5-Tetrahydrodipicolinate + NADP+ + H2O <=> (2S,4S)-4-Hydroxy-2,3,4,5-tetrahydrodipicolinate + NADPH + H+ (R04199, EC 1.17.1.8). Catalysed by 4-hydroxy-tetrahydrodipicolinate reductase: dapB.
Step 5: 2,3,4,5-Tetrahydrodipicolinate <=> N-Acetyl-L-2-amino-6-oxopimelate. 2,3,4,5-Tetrahydrodipicolinate + Acetyl-CoA + H2O <=> N-Acetyl-L-2-amino-6-oxopimelate + CoA (R04364, EC 2.3.1.89). Catalysed by tetrahydrodipicolinate N-acetyltransferase: dapH (SAI8T7_1010110).
Step 6: N-Acetyl-L-2-amino-6-oxopimelate <=> N6-Acetyl-LL-2,6-diaminoheptanedioate. N6-Acetyl-LL-2,6-diaminoheptanedioate + 2-Oxoglutarate <=> N-Acetyl-L-2-amino-6-oxopimelate + L-Glutamate (R04467, EC 2.6.1.-). Catalysed by aminotransferase: SAI8T7_1007430.
Step 7: N6-Acetyl-LL-2,6-diaminoheptanedioate <=> LL-2,6-Diaminoheptanedioate. Reaction R02733. No gene is listed for this step.
Step 8: LL-2,6-Diaminoheptanedioate <=> meso-2,6-Diaminoheptanedioate. Reaction R02735. No gene is listed for this step.
Step 9: meso-2,6-Diaminoheptanedioate <=> L-Lysine. meso-2,6-Diaminoheptanedioate <=> L-Lysine + CO2 (R00451, EC 4.1.1.20). Catalysed by diaminopimelate decarboxylase: lysA (SAI8T7_1010140).

[Siroheme biosynthesis, glutamyl-tRNA => siroheme (module M00846, partly present)]
Step 1: L-Glutamyl-tRNA(Glu) <=> (S)-4-Amino-5-oxopentanoate. Reaction R04109 (SAI8T7_1012160), as in step 1 of module M00926.
Step 2: (S)-4-Amino-5-oxopentanoate <=> 5-Aminolevulinate. Reaction R02272 (hemL1, hemL2), as in step 2 of module M00926.
Step 3: 5-Aminolevulinate <=> Porphobilinogen. Reaction R00036 (hemB), as in step 3 of module M00926.
Step 4: Porphobilinogen <=> Hydroxymethylbilane. Reaction R00084 (hemC), as in step 4 of module M00926.
Step 5: Hydroxymethylbilane <=> Uroporphyrinogen III. Reaction R03165 (hemD), as in step 5 of module M00926.
Step 6: Uroporphyrinogen III <=> Precorrin 2. 2 S-Adenosyl-L-methionine + Uroporphyrinogen III <=> 2 S-Adenosyl-L-homocysteine + Precorrin 2 (R03194, EC 2.1.1.107). Catalysed by uroporphyrin-III C-methyltransferase: nasF (SAI8T7_1017750).
Step 7: Precorrin 2 <=> Sirohydrochlorin. Precorrin 2 + NAD+ <=> Sirohydrochlorin + NADH + H+ (R03947, EC 1.3.1.76). Catalysed by precorrin-2 dehydrogenase: SAI8T7_1019550.
Step 8: Sirohydrochlorin <=> Siroheme. Reaction R02864. No gene is listed for this step.

[PreQ1 biosynthesis, GTP => 7-Aminomethyl-7-deazaguanine (module M00988, partly present)]
Step 1: GTP <=> Formamidopyrimidine nucleoside triphosphate. Reaction R00428 (folE2), as in step 1 of module M00126.
Step 2: Formamidopyrimidine nucleoside triphosphate <=> 2,5-Diaminopyrimidine nucleoside triphosphate. Reaction R05046 (folE2), as in step 2 of module M00126.
Step 3: 2,5-Diaminopyrimidine nucleoside triphosphate <=> 2,5-Diamino-6-(5'-triphosphoryl-3',4'-trihydroxy-2'-oxopentyl)-amino-4-oxopyrimidine. Reaction R05048 (folE2), as in step 3 of module M00126.
Step 4: 2,5-Diamino-6-(5'-triphosphoryl-3',4'-trihydroxy-2'-oxopentyl)-amino-4-oxopyrimidine <=> 7,8-Dihydroneopterin 3'-triphosphate. Reaction R04639 (folE2), as in step 4 of module M00126.
Step 5: 7,8-Dihydroneopterin 3'-triphosphate <=> 6-Carboxy-5,6,7,8-tetrahydropterin. Reaction R09959. No gene is listed for this step.
Step 6: 6-Carboxy-5,6,7,8-tetrahydropterin <=> 7-Carboxy-7-carbaguanine. 6-Carboxy-5,6,7,8-tetrahydropterin <=> 7-Carboxy-7-carbaguanine + Ammonia (R10002, EC 4.3.99.3). Catalysed by 7-carboxy-7-deazaguanine synthase: SAI8T7_1005500.
Step 7: 7-Carboxy-7-carbaguanine <=> 7-Cyano-7-carbaguanine. 2 ATP + Ammonia + 7-Carboxy-7-carbaguanine <=> 2 AMP + 2 Diphosphate + 7-Cyano-7-carbaguanine (R09978, EC 6.3.4.20). Catalysed by 7-cyano-7-deazaguanine synthase: queC (SAI8T7_1005510).
Step 8: 7-Cyano-7-carbaguanine <=> 7-Aminomethyl-7-carbaguanine. 7-Aminomethyl-7-carbaguanine + 2 NADP+ <=> 7-Cyano-7-carbaguanine + 2 NADPH + 2 H+ (R07605, EC 1.7.1.13). Catalysed by 7-cyano-7-deazaguanine reductase: queF (SAI8T7_1005660).

[De novo pyrimidine biosynthesis, glutamine (+ PRPP) => UMP (module M00051, partly present)]
Step 1: L-Glutamine <=> Carbamoyl phosphate. 2 ATP + L-Glutamine + HCO3- + H2O <=> 2 ADP + Orthophosphate + L-Glutamate + Carbamoyl phosphate (R00575, EC 6.3.5.5). Catalysed by carbamoyl-phosphate synthase large subunit: carB (SAI8T7_1008570); carbamoyl-phosphate synthase small subunit: carA (SAI8T7_1008560).
Step 2: Carbamoyl phosphate <=> N-Carbamoyl-L-aspartate. Carbamoyl phosphate + L-Aspartate <=> Orthophosphate + N-Carbamoyl-L-aspartate (R01397, EC 2.1.3.2). Catalysed by aspartate carbamoyltransferase catalytic subunit: pyrB (SAI8T7_1008540).
Step 3: N-Carbamoyl-L-aspartate <=> (S)-Dihydroorotate. (S)-Dihydroorotate + H2O <=> N-Carbamoyl-L-aspartate (R01993, EC 3.5.2.3). Catalysed by dihydroorotase: pyrC (SAI8T7_1008550).
Step 4: (S)-Dihydroorotate <=> Orotate. (S)-Dihydroorotate + Fumarate <=> Orotate + Succinate (R01867, EC 1.3.98.1). Catalysed by dihydroorotate dehydrogenase (fumarate): SAI8T7_1019250.
Step 5: Orotate + 5-Phospho-alpha-D-ribose 1-diphosphate <=> Orotidine 5'-phosphate. Orotidine 5'-phosphate + Diphosphate <=> Orotate + 5-Phospho-alpha-D-ribose 1-diphosphate (R01870, EC 2.4.2.10). Catalysed by orotate phosphoribosyltransferase: pyrE (SAI8T7_1008590).
Step 6: Orotidine 5'-phosphate <=> UMP. Orotidine 5'-phosphate <=> UMP + CO2 (R00965, EC 4.1.1.23). Catalysed by orotidine-5'-phosphate decarboxylase: pyrF (SAI8T7_1008580).

[C5 isoprenoid biosynthesis, mevalonate pathway (module M00095, partly present)]
Step 1: Acetyl-CoA <=> Acetoacetyl-CoA. 2 Acetyl-CoA <=> CoA + Acetoacetyl-CoA (R00238, EC 2.3.1.16, 2.3.1.9). Catalysed by acetyl-CoA C-acetyltransferase: SAI8T7_1002720, SAI8T7_1004460; acetyl-CoA acyltransferase: SAI8T7_1001760.
Step 2: Acetoacetyl-CoA + Acetyl-CoA <=> (S)-3-Hydroxy-3-methylglutaryl-CoA. (S)-3-Hydroxy-3-methylglutaryl-CoA + CoA <=> Acetyl-CoA + H2O + Acetoacetyl-CoA (R01978, EC 2.3.3.10). Catalysed by hydroxymethylglutaryl-CoA synthase: mvaS (SAI8T7_1018930).
Step 3: (S)-3-Hydroxy-3-methylglutaryl-CoA <=> (R)-Mevalonate. Reaction R02082. No gene is listed for this step.
Step 4: (R)-Mevalonate <=> (R)-5-Phosphomevalonate. ATP + (R)-Mevalonate <=> ADP + (R)-5-Phosphomevalonate (R02245, EC 2.7.1.36). Catalysed by mevalonate kinase: mvaK1 (SAI8T7_1004550).
Step 5: (R)-5-Phosphomevalonate <=> (R)-5-Diphosphomevalonate. ATP + (R)-5-Phosphomevalonate <=> ADP + (R)-5-Diphosphomevalonate (R03245, EC 2.7.4.2). Catalysed by phosphomevalonate kinase: mvaK2 (SAI8T7_1004570).
Step 6: (R)-5-Diphosphomevalonate <=> Isopentenyl diphosphate. ATP + (R)-5-Diphosphomevalonate <=> ADP + Orthophosphate + Isopentenyl diphosphate + CO2 (R01121, EC 4.1.1.33). Catalysed by diphosphomevalonate decarboxylase: mvaD (SAI8T7_1004560).
Step 7: Isopentenyl diphosphate <=> Dimethylallyl diphosphate (R01123, EC 5.3.3.2). Catalysed by isopentenyl-diphosphate Delta-isomerase: fni (SAI8T7_1017350).

[Pimeloyl-ACP biosynthesis, BioC-BioH pathway, malonyl-ACP => pimeloyl-ACP (module M00572, partly present)]
Step 1: Malonyl-[acyl-carrier protein] <=> Malonyl-[acp] methyl ester. Reaction R09543. No gene is listed for this step.
Step 2: Malonyl-[acp] methyl ester <=> 3-Ketoglutaryl-[acp] methyl ester. Malonyl-[acp] methyl ester + Malonyl-[acyl-carrier protein] <=> 3-Ketoglutaryl-[acp] methyl ester + CO2 + Acyl-carrier protein (R10115, EC 2.3.1.179). Catalysed by 3-oxoacyl-[acyl-carrier-protein] synthase II: fabF.
Step 3: 3-Ketoglutaryl-[acp] methyl ester <=> 3-Hydroxyglutaryl-[acp] methyl ester. 3-Ketoglutaryl-[acp] methyl ester + NADPH + H+ <=> 3-Hydroxyglutaryl-[acp] methyl ester + NADP+ (R10116, EC 1.1.1.100). Catalysed by 3-oxoacyl-[acyl-carrier protein] reductase: fabG (SAI8T7_1008790), SAI8T7_1009210.
Step 4: 3-Hydroxyglutaryl-[acp] methyl ester <=> Enoylglutaryl-[acp] methyl ester. Reaction R10117. No gene is listed for this step.
Step 5: Enoylglutaryl-[acp] methyl ester <=> Glutaryl-[acp] methyl ester. Enoylglutaryl-[acp] methyl ester + NADPH + H+ <=> Glutaryl-[acp] methyl ester + NADP+ (R10118, EC 1.3.1.10). Catalysed by enoyl-[acyl-carrier protein] reductase I: fabI (SAI8T7_1007140).
Step 6: Glutaryl-[acp] methyl ester <=> 3-Ketopimeloyl-[acp] methyl ester. Glutaryl-[acp] methyl ester + Malonyl-[acyl-carrier protein] <=> 3-Ketopimeloyl-[acp] methyl ester + CO2 + Acyl-carrier protein (R10119, EC 2.3.1.179). Catalysed by 3-oxoacyl-[acyl-carrier-protein] synthase II: fabF.
Step 7: 3-Ketopimeloyl-[acp] methyl ester <=> 3-Hydroxypimeloyl-[acp] methyl ester. 3-Ketopimeloyl-[acp] methyl ester + NADPH + H+ <=> 3-Hydroxypimeloyl-[acp] methyl ester + NADP+ (R10120, EC 1.1.1.100). Catalysed by 3-oxoacyl-[acyl-carrier protein] reductase: fabG, SAI8T7_1009210.
Step 8: 3-Hydroxypimeloyl-[acp] methyl ester <=> Enoylpimeloyl-[acp] methyl ester. Reaction R10121. No gene is listed for this step.
Step 9: Enoylpimeloyl-[acp] methyl ester <=> Pimeloyl-[acyl-carrier protein] methyl ester. Enoylpimeloyl-[acp] methyl ester + NADPH + H+ <=> Pimeloyl-[acyl-carrier protein] methyl ester + NADP+ (R10122, EC 1.3.1.10). Catalysed by enoyl-[acyl-carrier protein] reductase I: fabI.
Step 10: Pimeloyl-[acyl-carrier protein] methyl ester <=> Pimeloyl-[acyl-carrier protein]. Reaction R09725. No gene is listed for this step.

[Tryptophan biosynthesis, chorismate => tryptophan (module M00023, partly present)]
Step 1: Chorismate <=> Anthranilate. Chorismate + Ammonia <=> Anthranilate + Pyruvate + H2O (R00985, EC 4.1.3.27). Catalysed by anthranilate synthase component I: trpE (SAI8T7_1009840); anthranilate synthase component II: trpG (SAI8T7_1009850). Alternatively: Chorismate + L-Glutamine <=> Anthranilate + Pyruvate + L-Glutamate (R00986, EC 4.1.3.27). Catalysed by anthranilate synthase component I: trpE; anthranilate synthase component II: trpG.
Step 2: Anthranilate <=> N-(5-Phospho-D-ribosyl)anthranilate. N-(5-Phospho-D-ribosyl)anthranilate + Diphosphate <=> Anthranilate + 5-Phospho-alpha-D-ribose 1-diphosphate (R01073, EC 2.4.2.18). Catalysed by anthranilate phosphoribosyltransferase: trpD (SAI8T7_1009860).
Step 3: N-(5-Phospho-D-ribosyl)anthranilate <=> 1-(2-Carboxyphenylamino)-1-deoxy-D-ribulose 5-phosphate. Reaction R03509. No gene is listed for this step.
Step 4: 1-(2-Carboxyphenylamino)-1-deoxy-D-ribulose 5-phosphate <=> Indoleglycerol phosphate. 1-(2-Carboxyphenylamino)-1-deoxy-D-ribulose 5-phosphate <=> Indoleglycerol phosphate + CO2 + H2O (R03508, EC 4.1.1.48). Catalysed by indole-3-glycerol phosphate synthase: trpC (SAI8T7_1009870).
Step 5: Indoleglycerol phosphate <=> L-Tryptophan. L-Serine + Indoleglycerol phosphate <=> L-Tryptophan + D-Glyceraldehyde 3-phosphate + H2O (R02722, EC 4.2.1.20). Catalysed by tryptophan synthase alpha chain: trpA (SAI8T7_1009890); tryptophan synthase beta chain: trpB (SAI8T7_1009880).

[Cysteine biosynthesis, methionine => cysteine (module M00609, partly present)]
Step 1: L-Methionine <=> S-Adenosyl-L-methionine. Orthophosphate + Diphosphate + S-Adenosyl-L-methionine <=> ATP + L-Methionine + H2O (R00177, EC 2.5.1.6). Catalysed by S-adenosylmethionine synthetase: metK (SAI8T7_1013120).
Step 2: S-Adenosyl-L-methionine <=> S-Adenosyl-L-homocysteine. Reaction R10404. No gene is listed for this step.
Step 3: S-Adenosyl-L-homocysteine <=> S-Ribosyl-L-homocysteine. S-Adenosyl-L-homocysteine + H2O <=> S-Ribosyl-L-homocysteine + Adenine (R00194, EC 3.2.2.9). Catalysed by adenosylhomocysteine nucleosidase: mtnN (SAI8T7_1011640).
Step 4: S-Ribosyl-L-homocysteine <=> L-Homocysteine. S-Ribosyl-L-homocysteine <=> (S)-4,5-Dihydroxypentane-2,3-dione + L-Homocysteine (R01291, EC 4.4.1.21). Catalysed by S-ribosylhomocysteine lyase: luxS (SAI8T7_1015730).
Step 5: L-Homocysteine <=> L-Cystathionine. O-Acetyl-L-serine + L-Homocysteine <=> L-Cystathionine + Acetate (R10305, EC 2.5.1.134). Catalysed by cystathionine beta-synthase (O-acetyl-L-serine): SAI8T7_1003350.
Step 6: L-Cystathionine <=> L-Cysteine. L-Cystathionine + H2O <=> L-Cysteine + Ammonia + 2-Oxobutanoate (R01001, EC 4.4.1.1). Catalysed by cystathionine gamma-lyase / homocysteine desulfhydrase: metB (SAI8T7_1003360).

[Pyrimidine deoxyribonucleotide biosynthesis, UDP => dTTP (module M00938, partly present)]
Step 1: UDP <=> dUDP. Reaction R02018 (nrdE, nrdF), as in step 7 of module M00053.
Step 2: dUDP <=> dUTP. Reaction R02331 (ndk), as in step 8 of module M00053.
Step 3: dUTP <=> dUMP. Reaction R02100. No gene is listed for this step.
Step 4: dUMP <=> dTMP. dUMP + 5,10-Methylenetetrahydrofolate <=> Dihydrofolate + dTMP (R02101, EC 2.1.1.45). Catalysed by thymidylate synthase: SAI8T7_1010330.
Step 5: dTMP <=> dTDP. ATP + dTMP <=> ADP + dTDP (R02094, EC 2.7.4.9). Catalysed by dTMP kinase: tmk (SAI8T7_1003580).
Step 6: dTDP <=> dTTP. ATP + dTDP <=> ADP + dTTP (R02093, EC 2.7.4.6). Catalysed by nucleoside-diphosphate kinase: ndk.

[Methylcitrate cycle (module M00982, partly present)]
Step 1: Oxaloacetate + Propanoyl-CoA <=> 2-Methylcitrate. 2-Methylcitrate + CoA <=> Propanoyl-CoA + Oxaloacetate + H2O (R00931, EC 2.3.3.5). Catalysed by 2-methylcitrate synthase: citZ.
Step 2: 2-Methylcitrate <=> 2-Methyl-trans-aconitate. Reaction R11263. No gene is listed for this step.
Step 3: 2-Methyl-trans-aconitate <=> (Z)-But-2-ene-1,2,3-tricarboxylate. Reaction R11264. No gene is listed for this step.
Step 4: (Z)-But-2-ene-1,2,3-tricarboxylate <=> (2S,3R)-3-Hydroxybutane-1,2,3-tricarboxylate. (2S,3R)-3-Hydroxybutane-1,2,3-tricarboxylate <=> (Z)-But-2-ene-1,2,3-tricarboxylate + H2O (R04425, EC 4.2.1.99). Catalysed by aconitate hydratase A / 2-methylisocitrate dehydratase: acnA.
Step 5: (2S,3R)-3-Hydroxybutane-1,2,3-tricarboxylate <=> Succinate. Reaction R00409. No gene is listed for this step.
Step 6: Succinate <=> Fumarate. Reaction R02164 (sdhA, sdhB, sdhC), as in step 8 of module M00009.
Step 7: Fumarate <=> (S)-Malate. Reaction R01082 (fumC), as in step 9 of module M00009.
Step 8: (S)-Malate <=> Oxaloacetate. Reaction R00361 (mqo1, mqo), as in step 10 of module M00009.

[Ornithine biosynthesis, glutamate => ornithine (module M00028, partly present)]
Step 1: L-Glutamate <=> N-Acetyl-L-glutamate. Acetyl-CoA + L-Glutamate <=> CoA + N-Acetyl-L-glutamate (R00259, EC 2.3.1.1). Catalysed by glutamate N-acetyltransferase / amino-acid N-acetyltransferase: argJ (SAI8T7_1001330).
Step 2: N-Acetyl-L-glutamate <=> N-Acetyl-L-glutamate 5-phosphate. ATP + N-Acetyl-L-glutamate <=> ADP + N-Acetyl-L-glutamate 5-phosphate (R02649, EC 2.7.2.8). Catalysed by acetylglutamate kinase: argB (SAI8T7_1001320).
Step 3: N-Acetyl-L-glutamate 5-phosphate <=> N-Acetyl-L-glutamate 5-semialdehyde. N-Acetyl-L-glutamate 5-semialdehyde + Orthophosphate + NADP+ <=> N-Acetyl-L-glutamate 5-phosphate + NADPH + H+ (R03443, EC 1.2.1.38). Catalysed by N-acetyl-gamma-glutamyl-phosphate reductase: argC (SAI8T7_1001340).
Step 4: N-Acetyl-L-glutamate 5-semialdehyde <=> N-Acetylornithine. Reaction R02283. No gene is listed for this step.
Step 5: N-Acetylornithine <=> L-Ornithine. N-Acetylornithine + L-Glutamate <=> L-Ornithine + N-Acetyl-L-glutamate (R02282, EC 2.3.1.35). Catalysed by glutamate N-acetyltransferase / amino-acid N-acetyltransferase: argJ.

[Pantothenate biosynthesis, valine/L-aspartate => pantothenate (module M00119, partly present)]
Step 1: L-Valine <=> 3-Methyl-2-oxobutanoic acid. Reaction R01214 (ilvE), as in step 5 of module M00019.
Step 2: 3-Methyl-2-oxobutanoic acid <=> 2-Dehydropantoate. 5,10-Methylenetetrahydrofolate + 3-Methyl-2-oxobutanoic acid + H2O <=> Tetrahydrofolate + 2-Dehydropantoate (R01226, EC 2.1.2.11). Catalysed by 3-methyl-2-oxobutanoate hydroxymethyltransferase: panB (SAI8T7_1019380).
Step 3: 2-Dehydropantoate <=> (R)-Pantoate. (R)-Pantoate + NADP+ <=> 2-Dehydropantoate + NADPH + H+ (R02472, EC 1.1.1.169). Catalysed by 2-dehydropantoate 2-reductase: panE (SAI8T7_1018140), SAI8T7_1019390.
Step 4: New starting compound: L-Aspartate <=> beta-Alanine. Reaction R00489. No gene is listed for this step.
Step 5: (R)-Pantoate + beta-Alanine <=> Pantothenate. ATP + (R)-Pantoate + beta-Alanine <=> AMP + Diphosphate + Pantothenate (R02473, EC 6.3.2.1). Catalysed by pantoate--beta-alanine ligase: panC (SAI8T7_1019370).

[Molybdenum cofactor biosynthesis, GTP => molybdenum cofactor (module M00880, partly present)]
Step 1: GTP <=> (8S)-3',8-Cyclo-7,8-dihydroguanosine 5'-triphosphate. GTP + S-Adenosyl-L-methionine + Reduced acceptor <=> (8S)-3',8-Cyclo-7,8-dihydroguanosine 5'-triphosphate + 5'-Deoxyadenosine + L-Methionine + Acceptor (R09394, EC 4.1.99.22). Catalysed by GTP 3',8-cyclase: moaA (SAI8T7_1016710).
Step 2: (8S)-3',8-Cyclo-7,8-dihydroguanosine 5'-triphosphate <=> Precursor Z. (8S)-3',8-Cyclo-7,8-dihydroguanosine 5'-triphosphate + H2O <=> Precursor Z + Diphosphate (R11372, EC 4.6.1.17). Catalysed by cyclic pyranopterin monophosphate synthase: moaC (SAI8T7_1016750).
Step 3: Precursor Z <=> Molybdopterin. Reaction R09395. No gene is listed for this step.
Step 4: Molybdopterin <=> Adenylated molybdopterin. ATP + Molybdopterin <=> Diphosphate + Adenylated molybdopterin (R09726, EC 2.7.7.75). Catalysed by molybdopterin adenylyltransferase: moaB (SAI8T7_1016760).
Step 5: Adenylated molybdopterin <=> Molybdoenzyme molybdenum cofactor. Adenylated molybdopterin + Molybdate <=> Molybdoenzyme molybdenum cofactor + AMP + H2O (R09735, EC 2.10.1.1). Catalysed by molybdopterin molybdotransferase: moeA (SAI8T7_1016740).

[Isoleucine biosynthesis, pyruvate => 2-oxobutanoate (module M00535, partly present)]
Step 1: Pyruvate <=> (R)-2-Methylmalate. Reaction R07399. No gene is listed for this step.
Step 2: (R)-2-Methylmalate <=> 2-Methylmaleate. (R)-2-Methylmalate <=> 2-Methylmaleate + H2O (R03896, EC 4.2.1.35). Catalysed by 3-isopropylmalate/(R)-2-methylmalate dehydratase large subunit: leuC; 3-isopropylmalate/(R)-2-methylmalate dehydratase small subunit: leuD.
Step 3: 2-Methylmaleate <=> D-erythro-3-Methylmalate. 2-Methylmaleate + H2O <=> D-erythro-3-Methylmalate (R03898, EC 4.2.1.35). Catalysed by 3-isopropylmalate/(R)-2-methylmalate dehydratase large subunit: leuC; 3-isopropylmalate/(R)-2-methylmalate dehydratase small subunit: leuD.
Step 4: D-erythro-3-Methylmalate <=> 2-Oxobutanoate. 2-Oxobutanoate + CO2 + NADH + H+ <=> D-erythro-3-Methylmalate + NAD+ (R00994, EC 1.1.1.85). Catalysed by 3-isopropylmalate dehydrogenase: leuB.

[Dissimilatory nitrate reduction, nitrate => ammonia (module M00530, partly present)]
Step 1: Nitrate <=> Nitrite. Nitrite + Acceptor + H2O <=> Nitrate + Reduced acceptor (R00798, EC 1.7.99.-). Catalysed by nitrate reductase / nitrite oxidoreductase, alpha subunit: narG (SAI8T7_1017740); nitrate reductase / nitrite oxidoreductase, beta subunit: narH (SAI8T7_1017730); nitrate reductase gamma subunit: narI (SAI8T7_1017710). Alternatively: Nitrate + Hydroquinone <=> Nitrite + Quinone + H2O (R09497, EC 1.7.5.1). Catalysed by nitrate reductase / nitrite oxidoreductase, alpha subunit: narG; nitrate reductase / nitrite oxidoreductase, beta subunit: narH; nitrate reductase gamma subunit: narI.
Step 2: Nitrite <=> Ammonia. Ammonia + 3 NAD+ + 2 H2O <=> Nitrite + 3 NADH + 3 H+ (R00787, EC 1.7.1.4). Catalysed by nitrite reductase [NAD(P)H] large subunit: nasD (SAI8T7_1017760).

[Acylglycerol degradation (module M00098, partly present)]
Step 1: Triacylglycerol <=> 1,2-Diacyl-sn-glycerol. Triacylglycerol + H2O <=> 1,2-Diacyl-sn-glycerol + Fatty acid (R02250, EC 3.1.1.3). Catalysed by triacylglycerol lipase: lip2 (SAI8T7_1002460), SAI8T7_1020010.
Step 2: 1,2-Diacyl-sn-glycerol <=> 1-Acylglycerol. 1,2-Diacyl-sn-glycerol + H2O <=> 1-Acylglycerol + Fatty acid (R02687, EC 3.1.1.3). Catalysed by triacylglycerol lipase: lip2, SAI8T7_1020010.
Step 3: 1-Acylglycerol <=> Glycerol. Reaction R01351. No gene is listed for this step.

[Galactose degradation, Leloir pathway, galactose => alpha-D-glucose-1P (module M00632, partly present)]
Step 1: D-Galactose <=> alpha-D-Galactose (R10619, EC 5.1.3.3). Catalysed by aldose 1-epimerase: SAI8T7_1017290.
Step 2: alpha-D-Galactose <=> alpha-D-Galactose 1-phosphate. Reaction R01092. No gene is listed for this step.
Step 3: alpha-D-Galactose 1-phosphate + UDP-glucose <=> UDP-alpha-D-galactose + D-Glucose 1-phosphate. Reaction R00955. No gene is listed for this step.
Step 4: UDP-alpha-D-galactose <=> UDP-glucose. UDP-glucose <=> UDP-alpha-D-galactose (R00291, EC 5.1.3.2). Catalysed by UDP-glucose 4-epimerase: SAI8T7_1000830.

[Further reactions]
  Acetoacetyl-[acp] <=> (3R)-3-Hydroxybutanoyl-[acyl-carrier protein]. (3R)-3-Hydroxybutanoyl-[acyl-carrier protein] + NADP+ <=> Acetoacetyl-[acp] + NADPH + H+ (R04533, EC 1.1.1.100). Catalysed by 3-oxoacyl-[acyl-carrier protein] reductase: fabG, SAI8T7_1009210.
  But-2-enoyl-[acyl-carrier protein] <=> Butyryl-[acp]. Butyryl-[acp] + NAD+ <=> But-2-enoyl-[acyl-carrier protein] + NADH + H+ (R04429, EC 1.3.1.9). Catalysed by enoyl-[acyl-carrier protein] reductase I: fabI.
  But-2-enoyl-[acyl-carrier protein] <=> Butyryl-[acp]. Butyryl-[acp] + NADP+ <=> But-2-enoyl-[acyl-carrier protein] + NADPH + H+ (R04430, EC 1.3.1.10). Catalysed by enoyl-[acyl-carrier protein] reductase I: fabI.
  Butyryl-[acp] + Malonyl-[acyl-carrier protein] <=> 3-Oxohexanoyl-[acp]. Butyryl-[acp] + Malonyl-[acyl-carrier protein] <=> 3-Oxohexanoyl-[acp] + CO2 + Acyl-carrier protein (R04952, EC 2.3.1.179). Catalysed by 3-oxoacyl-[acyl-carrier-protein] synthase II: fabF.
  3-Oxohexanoyl-[acp] <=> (3R)-3-Hydroxyhexanoyl-[acyl-carrier protein]. (3R)-3-Hydroxyhexanoyl-[acyl-carrier protein] + NADP+ <=> 3-Oxohexanoyl-[acp] + NADPH + H+ (R04953, EC 1.1.1.100). Catalysed by 3-oxoacyl-[acyl-carrier protein] reductase: fabG, SAI8T7_1009210.
  trans-Hex-2-enoyl-[acp] <=> Hexanoyl-[acp]. Hexanoyl-[acp] + NAD+ <=> trans-Hex-2-enoyl-[acp] + NADH + H+ (R04955, EC 1.3.1.9). Catalysed by enoyl-[acyl-carrier protein] reductase I: fabI.
  trans-Hex-2-enoyl-[acp] <=> Hexanoyl-[acp]. Hexanoyl-[acp] + NADP+ <=> trans-Hex-2-enoyl-[acp] + NADPH + H+ (R04956, EC 1.3.1.10). Catalysed by enoyl-[acyl-carrier protein] reductase I: fabI.
  Hexanoyl-[acp] + Malonyl-[acyl-carrier protein] <=> 3-Oxooctanoyl-[acp]. Hexanoyl-[acp] + Malonyl-[acyl-carrier protein] <=> 3-Oxooctanoyl-[acp] + CO2 + Acyl-carrier protein (R04957, EC 2.3.1.179). Catalysed by 3-oxoacyl-[acyl-carrier-protein] synthase II: fabF.
  3-Oxooctanoyl-[acp] <=> (3R)-3-Hydroxyoctanoyl-[acyl-carrier protein]. (3R)-3-Hydroxyoctanoyl-[acyl-carrier protein] + NADP+ <=> 3-Oxooctanoyl-[acp] + NADPH + H+ (R04536, EC 1.1.1.100). Catalysed by 3-oxoacyl-[acyl-carrier protein] reductase: fabG, SAI8T7_1009210.
  trans-Oct-2-enoyl-[acp] <=> Octanoyl-[acp]. Octanoyl-[acp] + NAD+ <=> trans-Oct-2-enoyl-[acp] + NADH + H+ (R04958, EC 1.3.1.9). Catalysed by enoyl-[acyl-carrier protein] reductase I: fabI.
  trans-Oct-2-enoyl-[acp] <=> Octanoyl-[acp]. Octanoyl-[acp] + NADP+ <=> trans-Oct-2-enoyl-[acp] + NADPH + H+ (R04959, EC 1.3.1.10). Catalysed by enoyl-[acyl-carrier protein] reductase I: fabI.
  Octanoyl-[acp] + Malonyl-[acyl-carrier protein] <=> 3-Oxodecanoyl-[acp]. Octanoyl-[acp] + Malonyl-[acyl-carrier protein] <=> 3-Oxodecanoyl-[acp] + CO2 + Acyl-carrier protein (R04960, EC 2.3.1.179). Catalysed by 3-oxoacyl-[acyl-carrier-protein] synthase II: fabF.
  3-Oxodecanoyl-[acp] <=> (3R)-3-Hydroxydecanoyl-[acyl-carrier protein]. (3R)-3-Hydroxydecanoyl-[acyl-carrier protein] + NADP+ <=> 3-Oxodecanoyl-[acp] + NADPH (R04534, EC 1.1.1.100). Catalysed by 3-oxoacyl-[acyl-carrier protein] reductase: fabG, SAI8T7_1009210.
  trans-Dec-2-enoyl-[acp] <=> Decanoyl-[acp]. Decanoyl-[acp] + NAD+ <=> trans-Dec-2-enoyl-[acp] + NADH + H+ (R04961, EC 1.3.1.9). Catalysed by enoyl-[acyl-carrier protein] reductase I: fabI.
  trans-Dec-2-enoyl-[acp] <=> Decanoyl-[acp]. Decanoyl-[acp] + NADP+ <=> trans-Dec-2-enoyl-[acp] + NADPH + H+ (R04962, EC 1.3.1.10). Catalysed by enoyl-[acyl-carrier protein] reductase I: fabI.
  Decanoyl-[acp] + Malonyl-[acyl-carrier protein] <=> 3-Oxododecanoyl-[acp]. Decanoyl-[acp] + Malonyl-[acyl-carrier protein] <=> 3-Oxododecanoyl-[acp] + CO2 + Acyl-carrier protein (R04963, EC 2.3.1.179). Catalysed by 3-oxoacyl-[acyl-carrier-protein] synthase II: fabF.
  3-Oxododecanoyl-[acp] <=> (3R)-3-Hydroxydodecanoyl-[acyl-carrier protein]. (3R)-3-Hydroxydodecanoyl-[acyl-carrier protein] + NADP+ <=> 3-Oxododecanoyl-[acp] + NADPH + H+ (R04964, EC 1.1.1.100). Catalysed by 3-oxoacyl-[acyl-carrier protein] reductase: fabG, SAI8T7_1009210.
  trans-Dodec-2-enoyl-[acp] <=> Dodecanoyl-[acyl-carrier protein]. Dodecanoyl-[acyl-carrier protein] + NAD+ <=> trans-Dodec-2-enoyl-[acp] + NADH + H+ (R04724, EC 1.3.1.9). Catalysed by enoyl-[acyl-carrier protein] reductase I: fabI.
  trans-Dodec-2-enoyl-[acp] <=> Dodecanoyl-[acyl-carrier protein]. Dodecanoyl-[acyl-carrier protein] + NADP+ <=> trans-Dodec-2-enoyl-[acp] + NADPH + H+ (R04725, EC 1.3.1.10). Catalysed by enoyl-[acyl-carrier protein] reductase I: fabI.
  Dodecanoyl-[acyl-carrier protein] + Malonyl-[acyl-carrier protein] <=> 3-Oxotetradecanoyl-[acp]. Dodecanoyl-[acyl-carrier protein] + Malonyl-[acyl-carrier protein] <=> 3-Oxotetradecanoyl-[acp] + CO2 + Acyl-carrier protein (R04726, EC 2.3.1.179). Catalysed by 3-oxoacyl-[acyl-carrier-protein] synthase II: fabF.
  3-Oxotetradecanoyl-[acp] <=> (3R)-3-Hydroxytetradecanoyl-[acyl-carrier protein]. (3R)-3-Hydroxytetradecanoyl-[acyl-carrier protein] + NADP+ <=> 3-Oxotetradecanoyl-[acp] + NADPH + H+ (R04566, EC 1.1.1.100). Catalysed by 3-oxoacyl-[acyl-carrier protein] reductase: fabG, SAI8T7_1009210.
  trans-Tetradec-2-enoyl-[acp] <=> Tetradecanoyl-[acp]. Tetradecanoyl-[acp] + NAD+ <=> trans-Tetradec-2-enoyl-[acp] + NADH + H+ (R04966, EC 1.3.1.9). Catalysed by enoyl-[acyl-carrier protein] reductase I: fabI.
  trans-Tetradec-2-enoyl-[acp] <=> Tetradecanoyl-[acp]. Tetradecanoyl-[acp] + NADP+ <=> trans-Tetradec-2-enoyl-[acp] + NADPH + H+ (R04967, EC 1.3.1.10). Catalysed by enoyl-[acyl-carrier protein] reductase I: fabI.
  Tetradecanoyl-[acp] + Malonyl-[acyl-carrier protein] <=> 3-Oxohexadecanoyl-[acp]. Tetradecanoyl-[acp] + Malonyl-[acyl-carrier protein] <=> 3-Oxohexadecanoyl-[acp] + CO2 + Acyl-carrier protein (R04968, EC 2.3.1.179). Catalysed by 3-oxoacyl-[acyl-carrier-protein] synthase II: fabF.
